Fatty acid degradation - Streptococcus pyogenes MGAS9429 (serotype M12)
KEGG pathway spk00071
Organism: Streptococcus pyogenes MGAS9429 (serotype M12) (Prokaryotes > Bacteria > Bacilli > Streptococcus)
Derived from the reference map by orthology, which does not show that the pathway is active here.
Class: Metabolism > Lipid metabolism

Reactions:
3-Oxohexanoyl-CoA <=> Butanoyl-CoA + Acetyl-CoA. Acetyl-CoA + Butanoyl-CoA <=> CoA + 3-Oxohexanoyl-CoA (R01177, EC 2.3.1.9). Catalysed by acetyl-CoA C-acetyltransferase: MGAS9429_Spy0121, MGAS9429_Spy0431, atoB (MGAS9429_Spy1339).
Acetoacetyl-CoA <=> Acetyl-CoA. 2 Acetyl-CoA <=> CoA + Acetoacetyl-CoA (R00238, EC 2.3.1.9). Catalysed by acetyl-CoA C-acetyltransferase: MGAS9429_Spy0121, MGAS9429_Spy0431, atoB.
Primary alcohol <=> Aldehyde. Primary alcohol + NAD+ <=> Aldehyde + NADH + H+ (R00623, EC 1.1.1.1). Catalysed by acetaldehyde dehydrogenase / alcohol dehydrogenase: adh2 (MGAS9429_Spy0040); alcohol dehydrogenase, propanol-preferring: adhA (MGAS9429_Spy0041).

Modules complete in this genome:
beta-Oxidation, acyl-CoA synthesis (M00086)
